One subsystem of BU (cumbof/muODE), a genome-scale metabolic model of an organism or community that the file does not name: 4 reactions and 2 genes.

- 3 H2O + GTP → 3 H+ + PPi + Formate + 2,5-Diamino-6-(5'-phosphoribosylamino)-4-pyrimidineone in the cytosol. GTP 7,8-8,9-dihydrolase (diphosphate-forming) (EC 3.5.4.25), encoded by CP102263_1_383.
- H+ + H2O + 2,5-Diamino-6-(5'-phosphoribosylamino)-4-pyrimidineone → NH3 + 5-Amino-6--5-phosphoribosylaminouracil in the cytosol. 2,5-Diamino-6-hydroxy-4-(5-phosphoribosylamino)-pyrimidine 2-aminohydrolase (EC 3.5.4.26), encoded by CP102263_1_468.
- NADP + 5-Amino-6--5-phosphoribitylaminouracil ⇌ H+ + NADPH + 5-Amino-6--5-phosphoribosylaminouracil in the cytosol. 5-amino-6-(5-phosphoribitylamino)uracil:NADP+ 1'-oxidoreductase (EC 1.1.1.193), encoded by CP102263_1_468.
- H+ + H2O + 2,5-diamino-6-ribitylamino-4(3H)-pyrimidinone 5'-phosphate → NH3 + 5-Amino-6--5-phosphoribitylaminouracil in the cytosol. 2,5-diamino-6-ribitylamino-4(3H)-pyrimidinone 5'-phosphate deaminase (EC 3.5.4.26), encoded by CP102263_1_468.

Genes: CP102263_1_383, CP102263_1_468

Subsystem: toxoflavin biosynthesis